GCF_001421965 (apachecolab/GEM-Generation-Pipeline): 4 hydroxyphenylacetate catabolism
Organism: an organism or community that the file does not name
5 reactions and 1 gene.
The model file names no subsystems; reactions are grouped by the subsystem or pathway that their identifiers have in BiGG, VMH, KEGG or MetaCyc, so a group may be only a fragment of its pathway.

1. 4 hydroxyphenylacetate 3 monooxygenase nadh, EC 1.14.14.9
   4-Hydroxyphenylacetate + H+ + NADH + O2 => 3-4-Dihydroxyphenylacetate + H2O + NAD+  (cytosol)

2. 3 4 dihydroxyphenylacetate 2 3 dioxygenase, EC 1.13.11.15
   3-4-Dihydroxyphenylacetate + O2 => 2-Hydroxy-5-carboxymethylmuconate-Semialdehyde + H+  (cytosol)

3. 4 carboxy 2 hydroxymuconate 6 semialdehyde dehydrogenase, EC 1.1.1.312, 1.2.1.60
   2-Hydroxy-5-carboxymethylmuconate-Semialdehyde + H2O + NAD+ => 5-Carboxymethyl-2-hydroxymuconate + 2 H+ + NADH  (cytosol)

4. 5 carboxymethyl 2 hydroxymuconate delta isomerase, EC 5.3.3.10
   5-Carboxymethyl-2-hydroxymuconate => 5-Carboxy-2-oxohept-3-enedioate  (cytosol)

5. 5 carboxy 2 oxohept 3 enedioate decarboxylation
   5-Carboxy-2-oxohept-3-enedioate + H+ => 2-Hydroxyhepta-2-4-dienedioate + CO2  (cytosol)
   Genes: WP_056003935.1